AGORA2 Escherichia coli KTE27: Glycine, serine, alanine, and threonine metabolism
Organism: Escherichia coli KTE27
24 reactions and 48 genes.

1. O3-Acetyl-L-serine acetate-lyase (adding 3,4-dihydroxypyridin-1-yl) (ALSAR)
   3,4-Dihydroxypyridine + O-Acetyl-L-serine <=> 3-(3,4-Dihydroxypyridin-1-yl)-L-alanine + Acetate + 2 H+  (cytosol)
   Genes: WEM_RS05190 or WP_000066003.1

2. aspartate kinase, irreversible (ASPKi)
   L-aspartate + ATP => 4-Phospho-L-aspartate + ADP  (cytosol)
   Genes: 1169346.3.1441.peg or 1169346.3.45.peg or 1169346.3.5063.peg

3. aspartate-semialdehyde dehydrogenase (ASAD), EC 1.2.1.11
   L-Aspartate 4-semialdehyde + NADP+ + phosphate <=> 4-Phospho-L-aspartate + H+ + NADPH  (cytosol)
   Genes: 1169346.3.4515_2.peg

4. Choline sulfate sulfohydrolase (CHOLSH), EC 3.1.6.6
   Choline sulfate + H2O => Choline + H+ + sulfate  (cytosol)
   Genes: WEM_RS0125770 or WEM_RS28085

5. choline dehydrogenase (CHOLD), EC 1.1.1.-, 1.1.1.1
   Choline + NAD+ => betaine aldehyde + H+ + NADH  (cytosol)
   Genes: WEM_RS22160 or (WP_000234743.1 or WEM_RS02015 or WP_001058819.1 or WEM_RS14160 or WEM_RS13010 or WP_000737376.1 or WEM_RS20315 or WP_000135342.1 or WEM_RS22070 or WEM_RS26900 or WP_000645197.1 or WEM_RS00540 or WEM_RS15470)

6. betaine-aldehyde dehydrogenase (BETALDHx), EC 1.2.1.8
   betaine aldehyde + H2O + NAD+ => glycine betaine + 2 H+ + NADH  (cytosol)
   Genes: WEM_RS22155

7. betaine-aldehyde dehydrogenase (BETALDHy), EC 1.2.1.8
   betaine aldehyde + H2O + NADP+ => glycine betaine + 2 H+ + NADPH  (cytosol)
   Genes: WEM_RS22155

8. homoserine dehydrogenase (NADH) (HSDx), EC 1.1.1.3
   L-homoserine + NAD+ <=> L-Aspartate 4-semialdehyde + H+ + NADH  (cytosol)
   Genes: 1169346.3.45_1.peg or 1169346.3.5063_1.peg

9. homoserine dehydrogenase (NADPH) (HSDy), EC 1.1.1.3
   L-homoserine + NADP+ <=> L-Aspartate 4-semialdehyde + H+ + NADPH  (cytosol)
   Genes: 1169346.3.45.peg or 1169346.3.5063.peg

10. homoserine kinase (HSK), EC 2.7.1.39
   ATP + L-homoserine => ADP + H+ + O-phosphonato-L-homoserine(2-)  (cytosol)
   Genes: 1169346.3.46_6.peg

11. Threonine Synthase (THRS), EC 4.2.3.1
   H2O + O-phosphonato-L-homoserine(2-) => phosphate + L-threonine  (cytosol)
   Genes: 1169346.3.47.peg

12. Threonine aldolase (THRAi)
   L-threonine => Acetaldehyde + Glycine  (cytosol)
   Genes: 1169346.3.930.peg

13. glycine-cleavage complex (GCCa), EC 1.4.4.2
   Glycine + H+ + Lipoylprotein => S-Aminomethyldihydrolipoylprotein + CO2  (cytosol)
   Genes: WEM_RS05820

14. glycine cleavage complex (GCCb), EC 2.1.2.10
   S-Aminomethyldihydrolipoylprotein + 5,6,7,8-Tetrahydrofolate => Dihydrolipolprotein + 5,10-Methylenetetrahydrofolate + Ammonium  (cytosol)
   Genes: (WEM_RS05810 and WEM_RS05815) or (WEM_RS08085 or WP_001028626.1)

15. glycine-cleavage complex (GCCc), EC 1.8.1.4
   Dihydrolipolprotein + NAD+ => H+ + Lipoylprotein + NADH  (cytosol)
   Genes: WEM_RS23120 or (WEM_RS05815 and WEM_RS05820) or (unknown gene and WEM_RS05815 and unknown gene)

16. Glycine Hydroxymethyltransferase, Reversible (GHMT2r), EC 2.1.2.1
   L-serine + 5,6,7,8-Tetrahydrofolate <=> Glycine + H2O + 5,10-Methylenetetrahydrofolate  (cytosol)
   Genes: 1169346.3.3459.peg

17. glycine C-acetyltransferase (GLYAT), EC 2.3.1.29
   Acetyl-CoA + Glycine <=> L-2-amino-3-oxobutanoic acid + CoA  (cytosol)
   Genes: 1169346.3.4053_5.peg or 1169346.3.4723_4.peg

18. L-threonine dehydrogenase (THRD), EC 1.1.1.103
   NAD+ + L-threonine => L-2-amino-3-oxobutanoic acid + H+ + NADH  (cytosol)
   Genes: 1169346.3.4722.peg

19. L-Threonine Deaminase (THRD_L), EC 4.3.1.19
   L-threonine => 2-Oxobutanoate + Ammonium  (cytosol)
   Genes: 1169346.3.4202_2.peg or 1169346.3.4871_3.peg

20. O-carbamoyl-L-serine ammonia-lyase (decarboxylating; pyruvate-forming) (OCSERAL)
   H2O + H+ + O-Carbamoyl-L-serine <=> CO2 + 2 Ammonium + Pyruvate  (cytosol)
   Genes: WP_000626404.1

21. 3-Phospho-D-glycerateNAD+ 2-oxidoreductase (PGCDr), EC 1.1.1.95
   3-Phospho-D-glycerate + NAD+ <=> 3-phosphonatooxypyruvate(3-) + H+ + NADH  (cytosol)
   Genes: 1169346.3.1084.peg or 1169346.3.3784.peg or 1169346.3.4546.peg

22. Phosphoserine Transaminase (PSERT), EC 2.6.1.52
   3-phosphonatooxypyruvate(3-) + L-glutamate => 2-Oxoglutarate + O-Phospho-L-serine  (cytosol)
   Genes: 1169346.3.975_2.peg

23. Phosphoserine Phosphatase (L-Serine) (PSP_L), EC 3.1.3.3
   H2O + O-Phospho-L-serine => phosphate + L-serine  (cytosol)
   Genes: 1169346.3.26_4.peg

24. d_Serine deaminase (SERD_D), EC 4.3.1.18
   D-serine => Ammonium + Pyruvate  (cytosol)
   Genes: WP_000426389.1 or WEM_RS08635